Path2Models BMID000000141256: D-Arginine and D-ornithine metabolism
Organism: Burkholderia sp. CCGE1001
3 reactions and 1 gene.
The model assigns no subsystems; reactions are grouped by the KEGG pathway of their KEGG reaction, so a group may be only a fragment of its pathway. Arrows are two-way because the pipeline did not curate directions.

1. D-Arginine:2-oxoglutarate aminotransferase, EC 2.6.1.21
   D-argininium(1+) + a 2-oxocarboxylate <=> 5-guanidino-2-oxopentanoate + a D-amino acid  (intracellular)
   Genes: BC1001_0227

2. D-Ornithine:2-oxoglutarate aminotransferase, EC 2.6.1.21
   D-ornithinium(1+) + a 2-oxocarboxylate <=> 5-amino-2-oxopentanoic acid zwitterion + a D-amino acid  (intracellular)
   Genes: BC1001_0227

3. D-Ornithine:oxygen oxidoreductase (deaminating), EC 1.4.3.3
   NH4(+) + 5-amino-2-oxopentanoic acid zwitterion + hydrogen peroxide <=> D-ornithinium(1+) + H2O + dioxygen  (intracellular)
   Genes: BC1001_0227